One subsystem of Model Exported from COBRA Toolbox (emilpaulitz/PCM), a genome-scale metabolic model of an organism or community that the file does not name: 1231 reactions and 67 genes (part 17 of 46).

- 2 H2O, water [chloroplast] + 4 H+, proton [chloroplast] + 4 Photon [chloroplast] + 2 Plastoquinone-9 [chloroplast] + 0.0101535 prot_G00236 [chloroplast] + 0.00851752 prot_G00247 [chloroplast] + 0.0043989 prot_G00294 [chloroplast] + 0.00585607 prot_G00357 [chloroplast] + 0.00411388 prot_G00602 [chloroplast] + 0.00354605 prot_G00645 [chloroplast] + 0.00334461 prot_G00899 [chloroplast] + 0.00721216 prot_G00996 [chloroplast] + 0.0106338 prot_G01424 [chloroplast] + 0.0170967 prot_G01637 [chloroplast] + 0.0033811 prot_G01673 [chloroplast] + 0.0118793 prot_G01693 [chloroplast] + 0.0266649 prot_G01722 [chloroplast] + 0.0144323 prot_P56761 [chloroplast] + 0.00342562 prot_P56779 [chloroplast] + 0.00150243 prot_P56781 [chloroplast] + 0.0025454 prot_P56782 [chloroplast] + 0.00239724 prot_P56790 [chloroplast] + 0.00163125 prot_P60129 [chloroplast] + 0.00139477 prot_P61839 [chloroplast] + 0.00161446 prot_P62095 [chloroplast] + 0.00152104 prot_P62100 [chloroplast] + 0.00138054 prot_P62109 [chloroplast] + 0.00172321 prot_P62113 [chloroplast] -> O2, oxygen [chloroplast] + 4 H+, proton [thylakoidLumen] + 2 Plastoquinol-9 [chloroplast]. photosystem II (EC 1.10.3.9), encoded by ATSah_0_CG10620 and ATSah_0_CG10980 and ATSah_0_CG11100 and ATSah_0_CG11420 and ATSah_0_1G15510 and ATSah_0_1G42560 and ATSah_0_1G60130 and ATSah_0_1G70900 and ATSah_0_2G15380 and ATSah_0_2G30860 and ATSah_0_3G30240 and ATSah_0_4G29200 and ATSah_0_5G64760 and AtCg00070 and AtCg00080 and AtCg00220 and AtCg00270 and AtCg00300 and AtCg00550 and AtCg00560 and AtCg00570 and AtCg00580 and AtCg00690 and AtCg00700.
- 2 H2O, water [chloroplast] + 4 H+, proton [chloroplast] + 4 Photon [chloroplast] + 2 Plastoquinone-9 [chloroplast] + 0.0101535 prot_G00236 [chloroplast] + 0.00851752 prot_G00247 [chloroplast] + 0.0043989 prot_G00294 [chloroplast] + 0.00585607 prot_G00357 [chloroplast] + 0.00411388 prot_G00602 [chloroplast] + 0.00354605 prot_G00645 [chloroplast] + 0.00334461 prot_G00899 [chloroplast] + 0.00747528 prot_G01087 [chloroplast] + 0.0106338 prot_G01424 [chloroplast] + 0.0266649 prot_G01579 [chloroplast] + 0.0033811 prot_G01591 [chloroplast] + 0.0170967 prot_G01637 [chloroplast] + 0.0118793 prot_G01693 [chloroplast] + 0.0144323 prot_P56761 [chloroplast] + 0.00342562 prot_P56779 [chloroplast] + 0.00150243 prot_P56781 [chloroplast] + 0.0025454 prot_P56782 [chloroplast] + 0.00239724 prot_P56790 [chloroplast] + 0.00163125 prot_P60129 [chloroplast] + 0.00139477 prot_P61839 [chloroplast] + 0.00161446 prot_P62095 [chloroplast] + 0.00152104 prot_P62100 [chloroplast] + 0.00138054 prot_P62109 [chloroplast] + 0.00172321 prot_P62113 [chloroplast] -> O2, oxygen [chloroplast] + 4 H+, proton [thylakoidLumen] + 2 Plastoquinol-9 [chloroplast]. photosystem II (EC 1.10.3.9), encoded by ATSah_0_CG10480 and ATSah_0_CG10980 and ATSah_0_CG10990 and ATSah_0_CG11420 and ATSah_0_1G15510 and ATSah_0_1G42560 and ATSah_0_1G60130 and ATSah_0_1G70900 and ATSah_0_2G15380 and ATSah_0_2G30860 and ATSah_0_3G30240 and ATSah_0_4G14820 and ATSah_0_5G64760 and AtCg00070 and AtCg00080 and AtCg00220 and AtCg00270 and AtCg00300 and AtCg00550 and AtCg00560 and AtCg00570 and AtCg00580 and AtCg00690 and AtCg00700.
- 2 H2O, water [chloroplast] + 4 H+, proton [chloroplast] + 4 Photon [chloroplast] + 2 Plastoquinone-9 [chloroplast] + 0.0101535 prot_G00236 [chloroplast] + 0.00851752 prot_G00247 [chloroplast] + 0.0043989 prot_G00294 [chloroplast] + 0.00585607 prot_G00357 [chloroplast] + 0.00411388 prot_G00602 [chloroplast] + 0.00354605 prot_G00645 [chloroplast] + 0.00334461 prot_G00899 [chloroplast] + 0.00747528 prot_G01087 [chloroplast] + 0.0106338 prot_G01424 [chloroplast] + 0.0266649 prot_G01579 [chloroplast] + 0.0033811 prot_G01701 [chloroplast] + 0.0170967 prot_G01712 [chloroplast] + 0.0118793 prot_G01719 [chloroplast] + 0.0144323 prot_P56761 [chloroplast] + 0.00342562 prot_P56779 [chloroplast] + 0.00150243 prot_P56781 [chloroplast] + 0.0025454 prot_P56782 [chloroplast] + 0.00239724 prot_P56790 [chloroplast] + 0.00163125 prot_P60129 [chloroplast] + 0.00139477 prot_P61839 [chloroplast] + 0.00161446 prot_P62095 [chloroplast] + 0.00152104 prot_P62100 [chloroplast] + 0.00138054 prot_P62109 [chloroplast] + 0.00172321 prot_P62113 [chloroplast] -> O2, oxygen [chloroplast] + 4 H+, proton [thylakoidLumen] + 2 Plastoquinol-9 [chloroplast]. photosystem II (EC 1.10.3.9), encoded by ATSah_0_CG10480 and ATSah_0_CG10880 and ATSah_0_CG10890 and ATSah_0_CG11620 and ATSah_0_1G15510 and ATSah_0_1G42560 and ATSah_0_1G60130 and ATSah_0_1G70900 and ATSah_0_2G15380 and ATSah_0_2G30860 and ATSah_0_3G30240 and ATSah_0_4G14820 and ATSah_0_5G64760 and AtCg00070 and AtCg00080 and AtCg00220 and AtCg00270 and AtCg00300 and AtCg00550 and AtCg00560 and AtCg00570 and AtCg00580 and AtCg00690 and AtCg00700.
- 2 H2O, water [chloroplast] + 4 H+, proton [chloroplast] + 4 Photon [chloroplast] + 2 Plastoquinone-9 [chloroplast] + 0.0101535 prot_G00236 [chloroplast] + 0.00851752 prot_G00247 [chloroplast] + 0.0043989 prot_G00294 [chloroplast] + 0.00585607 prot_G00357 [chloroplast] + 0.00411388 prot_G00602 [chloroplast] + 0.00354605 prot_G00645 [chloroplast] + 0.00334461 prot_G00899 [chloroplast] + 0.00747528 prot_G01087 [chloroplast] + 0.0106338 prot_G01424 [chloroplast] + 0.0118793 prot_G01693 [chloroplast] + 0.0033811 prot_G01701 [chloroplast] + 0.0170967 prot_G01712 [chloroplast] + 0.0266649 prot_G01737 [chloroplast] + 0.0144323 prot_P56761 [chloroplast] + 0.00342562 prot_P56779 [chloroplast] + 0.00150243 prot_P56781 [chloroplast] + 0.0025454 prot_P56782 [chloroplast] + 0.00239724 prot_P56790 [chloroplast] + 0.00163125 prot_P60129 [chloroplast] + 0.00139477 prot_P61839 [chloroplast] + 0.00161446 prot_P62095 [chloroplast] + 0.00152104 prot_P62100 [chloroplast] + 0.00138054 prot_P62109 [chloroplast] + 0.00172321 prot_P62113 [chloroplast] -> O2, oxygen [chloroplast] + 4 H+, proton [thylakoidLumen] + 2 Plastoquinol-9 [chloroplast]. photosystem II (EC 1.10.3.9), encoded by ATSah_0_CG10660 and ATSah_0_CG10880 and ATSah_0_CG10890 and ATSah_0_CG11420 and ATSah_0_1G15510 and ATSah_0_1G42560 and ATSah_0_1G60130 and ATSah_0_1G70900 and ATSah_0_2G15380 and ATSah_0_2G30860 and ATSah_0_3G30240 and ATSah_0_4G14820 and ATSah_0_5G64760 and AtCg00070 and AtCg00080 and AtCg00220 and AtCg00270 and AtCg00300 and AtCg00550 and AtCg00560 and AtCg00570 and AtCg00580 and AtCg00690 and AtCg00700.
- 2 H2O, water [chloroplast] + 4 H+, proton [chloroplast] + 4 Photon [chloroplast] + 2 Plastoquinone-9 [chloroplast] + 0.0101535 prot_G00236 [chloroplast] + 0.00851752 prot_G00247 [chloroplast] + 0.0043989 prot_G00294 [chloroplast] + 0.00585607 prot_G00357 [chloroplast] + 0.00411388 prot_G00602 [chloroplast] + 0.00354605 prot_G00645 [chloroplast] + 0.00334461 prot_G00899 [chloroplast] + 0.00747528 prot_G01087 [chloroplast] + 0.0106338 prot_G01424 [chloroplast] + 0.0266649 prot_G01623 [chloroplast] + 0.0170967 prot_G01637 [chloroplast] + 0.0118793 prot_G01693 [chloroplast] + 0.0033811 prot_G01701 [chloroplast] + 0.0144323 prot_P56761 [chloroplast] + 0.00342562 prot_P56779 [chloroplast] + 0.00150243 prot_P56781 [chloroplast] + 0.0025454 prot_P56782 [chloroplast] + 0.00239724 prot_P56790 [chloroplast] + 0.00163125 prot_P60129 [chloroplast] + 0.00139477 prot_P61839 [chloroplast] + 0.00161446 prot_P62095 [chloroplast] + 0.00152104 prot_P62100 [chloroplast] + 0.00138054 prot_P62109 [chloroplast] + 0.00172321 prot_P62113 [chloroplast] -> O2, oxygen [chloroplast] + 4 H+, proton [thylakoidLumen] + 2 Plastoquinol-9 [chloroplast]. photosystem II (EC 1.10.3.9), encoded by ATSah_0_CG10560 and ATSah_0_CG10890 and ATSah_0_CG10980 and ATSah_0_CG11420 and ATSah_0_1G15510 and ATSah_0_1G42560 and ATSah_0_1G60130 and ATSah_0_1G70900 and ATSah_0_2G15380 and ATSah_0_2G30860 and ATSah_0_3G30240 and ATSah_0_4G14820 and ATSah_0_5G64760 and AtCg00070 and AtCg00080 and AtCg00220 and AtCg00270 and AtCg00300 and AtCg00550 and AtCg00560 and AtCg00570 and AtCg00580 and AtCg00690 and AtCg00700.
- 2 H2O, water [chloroplast] + 4 H+, proton [chloroplast] + 4 Photon [chloroplast] + 2 Plastoquinone-9 [chloroplast] + 0.0101535 prot_G00236 [chloroplast] + 0.00851752 prot_G00247 [chloroplast] + 0.0043989 prot_G00294 [chloroplast] + 0.00585607 prot_G00357 [chloroplast] + 0.00411388 prot_G00602 [chloroplast] + 0.00354605 prot_G00645 [chloroplast] + 0.00334461 prot_G00899 [chloroplast] + 0.00747528 prot_G01087 [chloroplast] + 0.0106338 prot_G01424 [chloroplast] + 0.0033811 prot_G01591 [chloroplast] + 0.0266649 prot_G01623 [chloroplast] + 0.0118793 prot_G01693 [chloroplast] + 0.0170967 prot_G01712 [chloroplast] + 0.0144323 prot_P56761 [chloroplast] + 0.00342562 prot_P56779 [chloroplast] + 0.00150243 prot_P56781 [chloroplast] + 0.0025454 prot_P56782 [chloroplast] + 0.00239724 prot_P56790 [chloroplast] + 0.00163125 prot_P60129 [chloroplast] + 0.00139477 prot_P61839 [chloroplast] + 0.00161446 prot_P62095 [chloroplast] + 0.00152104 prot_P62100 [chloroplast] + 0.00138054 prot_P62109 [chloroplast] + 0.00172321 prot_P62113 [chloroplast] -> O2, oxygen [chloroplast] + 4 H+, proton [thylakoidLumen] + 2 Plastoquinol-9 [chloroplast]. photosystem II (EC 1.10.3.9), encoded by ATSah_0_CG10560 and ATSah_0_CG10880 and ATSah_0_CG10990 and ATSah_0_CG11420 and ATSah_0_1G15510 and ATSah_0_1G42560 and ATSah_0_1G60130 and ATSah_0_1G70900 and ATSah_0_2G15380 and ATSah_0_2G30860 and ATSah_0_3G30240 and ATSah_0_4G14820 and ATSah_0_5G64760 and AtCg00070 and AtCg00080 and AtCg00220 and AtCg00270 and AtCg00300 and AtCg00550 and AtCg00560 and AtCg00570 and AtCg00580 and AtCg00690 and AtCg00700.
- 2 H2O, water [chloroplast] + 4 H+, proton [chloroplast] + 4 Photon [chloroplast] + 2 Plastoquinone-9 [chloroplast] + 0.0101535 prot_G00236 [chloroplast] + 0.00851752 prot_G00247 [chloroplast] + 0.0043989 prot_G00294 [chloroplast] + 0.00585607 prot_G00357 [chloroplast] + 0.00411388 prot_G00602 [chloroplast] + 0.00354605 prot_G00645 [chloroplast] + 0.00334461 prot_G00899 [chloroplast] + 0.00747528 prot_G01087 [chloroplast] + 0.0106338 prot_G01424 [chloroplast] + 0.0170967 prot_G01606 [chloroplast] + 0.0033811 prot_G01673 [chloroplast] + 0.0118793 prot_G01693 [chloroplast] + 0.0266649 prot_G01748 [chloroplast] + 0.0144323 prot_P56761 [chloroplast] + 0.00342562 prot_P56779 [chloroplast] + 0.00150243 prot_P56781 [chloroplast] + 0.0025454 prot_P56782 [chloroplast] + 0.00239724 prot_P56790 [chloroplast] + 0.00163125 prot_P60129 [chloroplast] + 0.00139477 prot_P61839 [chloroplast] + 0.00161446 prot_P62095 [chloroplast] + 0.00152104 prot_P62100 [chloroplast] + 0.00138054 prot_P62109 [chloroplast] + 0.00172321 prot_P62113 [chloroplast] -> O2, oxygen [chloroplast] + 4 H+, proton [thylakoidLumen] + 2 Plastoquinol-9 [chloroplast]. photosystem II (EC 1.10.3.9), encoded by ATSah_0_CG10210 and ATSah_0_CG11090 and ATSah_0_CG11100 and ATSah_0_CG11420 and ATSah_0_1G15510 and ATSah_0_1G42560 and ATSah_0_1G60130 and ATSah_0_1G70900 and ATSah_0_2G15380 and ATSah_0_2G30860 and ATSah_0_3G30240 and ATSah_0_4G14820 and ATSah_0_5G64760 and AtCg00070 and AtCg00080 and AtCg00220 and AtCg00270 and AtCg00300 and AtCg00550 and AtCg00560 and AtCg00570 and AtCg00580 and AtCg00690 and AtCg00700.
- 2 H2O, water [chloroplast] + 4 H+, proton [chloroplast] + 4 Photon [chloroplast] + 2 Plastoquinone-9 [chloroplast] + 0.0101535 prot_G00236 [chloroplast] + 0.00851752 prot_G00247 [chloroplast] + 0.0043989 prot_G00294 [chloroplast] + 0.00585607 prot_G00357 [chloroplast] + 0.00411388 prot_G00602 [chloroplast] + 0.00354605 prot_G00645 [chloroplast] + 0.00334461 prot_G00899 [chloroplast] + 0.00747528 prot_G01087 [chloroplast] + 0.0106338 prot_G01424 [chloroplast] + 0.0118793 prot_G01693 [chloroplast] + 0.0033811 prot_G01701 [chloroplast] + 0.0170967 prot_G01712 [chloroplast] + 0.0266649 prot_G01722 [chloroplast] + 0.0144323 prot_P56761 [chloroplast] + 0.00342562 prot_P56779 [chloroplast] + 0.00150243 prot_P56781 [chloroplast] + 0.0025454 prot_P56782 [chloroplast] + 0.00239724 prot_P56790 [chloroplast] + 0.00163125 prot_P60129 [chloroplast] + 0.00139477 prot_P61839 [chloroplast] + 0.00161446 prot_P62095 [chloroplast] + 0.00152104 prot_P62100 [chloroplast] + 0.00138054 prot_P62109 [chloroplast] + 0.00172321 prot_P62113 [chloroplast] -> O2, oxygen [chloroplast] + 4 H+, proton [thylakoidLumen] + 2 Plastoquinol-9 [chloroplast]. photosystem II (EC 1.10.3.9), encoded by ATSah_0_CG10620 and ATSah_0_CG10880 and ATSah_0_CG10890 and ATSah_0_CG11420 and ATSah_0_1G15510 and ATSah_0_1G42560 and ATSah_0_1G60130 and ATSah_0_1G70900 and ATSah_0_2G15380 and ATSah_0_2G30860 and ATSah_0_3G30240 and ATSah_0_4G14820 and ATSah_0_5G64760 and AtCg00070 and AtCg00080 and AtCg00220 and AtCg00270 and AtCg00300 and AtCg00550 and AtCg00560 and AtCg00570 and AtCg00580 and AtCg00690 and AtCg00700.
- 2 H2O, water [chloroplast] + 4 H+, proton [chloroplast] + 4 Photon [chloroplast] + 2 Plastoquinone-9 [chloroplast] + 0.0101535 prot_G00236 [chloroplast] + 0.00851752 prot_G00247 [chloroplast] + 0.0043989 prot_G00294 [chloroplast] + 0.00585607 prot_G00357 [chloroplast] + 0.00411388 prot_G00602 [chloroplast] + 0.00354605 prot_G00645 [chloroplast] + 0.00334461 prot_G00899 [chloroplast] + 0.00747528 prot_G01087 [chloroplast] + 0.0106338 prot_G01424 [chloroplast] + 0.0170967 prot_G01606 [chloroplast] + 0.0033811 prot_G01701 [chloroplast] + 0.0118793 prot_G01719 [chloroplast] + 0.0266649 prot_G01748 [chloroplast] + 0.0144323 prot_P56761 [chloroplast] + 0.00342562 prot_P56779 [chloroplast] + 0.00150243 prot_P56781 [chloroplast] + 0.0025454 prot_P56782 [chloroplast] + 0.00239724 prot_P56790 [chloroplast] + 0.00163125 prot_P60129 [chloroplast] + 0.00139477 prot_P61839 [chloroplast] + 0.00161446 prot_P62095 [chloroplast] + 0.00152104 prot_P62100 [chloroplast] + 0.00138054 prot_P62109 [chloroplast] + 0.00172321 prot_P62113 [chloroplast] -> O2, oxygen [chloroplast] + 4 H+, proton [thylakoidLumen] + 2 Plastoquinol-9 [chloroplast]. photosystem II (EC 1.10.3.9), encoded by ATSah_0_CG10210 and ATSah_0_CG10890 and ATSah_0_CG11090 and ATSah_0_CG11620 and ATSah_0_1G15510 and ATSah_0_1G42560 and ATSah_0_1G60130 and ATSah_0_1G70900 and ATSah_0_2G15380 and ATSah_0_2G30860 and ATSah_0_3G30240 and ATSah_0_4G14820 and ATSah_0_5G64760 and AtCg00070 and AtCg00080 and AtCg00220 and AtCg00270 and AtCg00300 and AtCg00550 and AtCg00560 and AtCg00570 and AtCg00580 and AtCg00690 and AtCg00700.
- 2 H2O, water [chloroplast] + 4 H+, proton [chloroplast] + 4 Photon [chloroplast] + 2 Plastoquinone-9 [chloroplast] + 0.0101535 prot_G00236 [chloroplast] + 0.00851752 prot_G00247 [chloroplast] + 0.0043989 prot_G00294 [chloroplast] + 0.00585607 prot_G00357 [chloroplast] + 0.00411388 prot_G00602 [chloroplast] + 0.00354605 prot_G00645 [chloroplast] + 0.00334461 prot_G00899 [chloroplast] + 0.00747528 prot_G01087 [chloroplast] + 0.0106338 prot_G01424 [chloroplast] + 0.0033811 prot_G01673 [chloroplast] + 0.0170967 prot_G01712 [chloroplast] + 0.0118793 prot_G01719 [chloroplast] + 0.0266649 prot_G01748 [chloroplast] + 0.0144323 prot_P56761 [chloroplast] + 0.00342562 prot_P56779 [chloroplast] + 0.00150243 prot_P56781 [chloroplast] + 0.0025454 prot_P56782 [chloroplast] + 0.00239724 prot_P56790 [chloroplast] + 0.00163125 prot_P60129 [chloroplast] + 0.00139477 prot_P61839 [chloroplast] + 0.00161446 prot_P62095 [chloroplast] + 0.00152104 prot_P62100 [chloroplast] + 0.00138054 prot_P62109 [chloroplast] + 0.00172321 prot_P62113 [chloroplast] -> O2, oxygen [chloroplast] + 4 H+, proton [thylakoidLumen] + 2 Plastoquinol-9 [chloroplast]. photosystem II (EC 1.10.3.9), encoded by ATSah_0_CG10210 and ATSah_0_CG10880 and ATSah_0_CG11100 and ATSah_0_CG11620 and ATSah_0_1G15510 and ATSah_0_1G42560 and ATSah_0_1G60130 and ATSah_0_1G70900 and ATSah_0_2G15380 and ATSah_0_2G30860 and ATSah_0_3G30240 and ATSah_0_4G14820 and ATSah_0_5G64760 and AtCg00070 and AtCg00080 and AtCg00220 and AtCg00270 and AtCg00300 and AtCg00550 and AtCg00560 and AtCg00570 and AtCg00580 and AtCg00690 and AtCg00700.
- 2 H2O, water [chloroplast] + 4 H+, proton [chloroplast] + 4 Photon [chloroplast] + 2 Plastoquinone-9 [chloroplast] + 0.0101535 prot_G00236 [chloroplast] + 0.00851752 prot_G00247 [chloroplast] + 0.0043989 prot_G00294 [chloroplast] + 0.00585607 prot_G00357 [chloroplast] + 0.00411388 prot_G00602 [chloroplast] + 0.00354605 prot_G00645 [chloroplast] + 0.00334461 prot_G00899 [chloroplast] + 0.00747528 prot_G01087 [chloroplast] + 0.0106338 prot_G01424 [chloroplast] + 0.0033811 prot_G01591 [chloroplast] + 0.0170967 prot_G01637 [chloroplast] + 0.0118793 prot_G01719 [chloroplast] + 0.0266649 prot_G01748 [chloroplast] + 0.0144323 prot_P56761 [chloroplast] + 0.00342562 prot_P56779 [chloroplast] + 0.00150243 prot_P56781 [chloroplast] + 0.0025454 prot_P56782 [chloroplast] + 0.00239724 prot_P56790 [chloroplast] + 0.00163125 prot_P60129 [chloroplast] + 0.00139477 prot_P61839 [chloroplast] + 0.00161446 prot_P62095 [chloroplast] + 0.00152104 prot_P62100 [chloroplast] + 0.00138054 prot_P62109 [chloroplast] + 0.00172321 prot_P62113 [chloroplast] -> O2, oxygen [chloroplast] + 4 H+, proton [thylakoidLumen] + 2 Plastoquinol-9 [chloroplast]. photosystem II (EC 1.10.3.9), encoded by ATSah_0_CG10210 and ATSah_0_CG10980 and ATSah_0_CG10990 and ATSah_0_CG11620 and ATSah_0_1G15510 and ATSah_0_1G42560 and ATSah_0_1G60130 and ATSah_0_1G70900 and ATSah_0_2G15380 and ATSah_0_2G30860 and ATSah_0_3G30240 and ATSah_0_4G14820 and ATSah_0_5G64760 and AtCg00070 and AtCg00080 and AtCg00220 and AtCg00270 and AtCg00300 and AtCg00550 and AtCg00560 and AtCg00570 and AtCg00580 and AtCg00690 and AtCg00700.
- 2 H2O, water [chloroplast] + 4 H+, proton [chloroplast] + 4 Photon [chloroplast] + 2 Plastoquinone-9 [chloroplast] + 0.0101535 prot_G00236 [chloroplast] + 0.00851752 prot_G00247 [chloroplast] + 0.0043989 prot_G00294 [chloroplast] + 0.00585607 prot_G00357 [chloroplast] + 0.00411388 prot_G00602 [chloroplast] + 0.00354605 prot_G00645 [chloroplast] + 0.00334461 prot_G00899 [chloroplast] + 0.00721216 prot_G00996 [chloroplast] + 0.0106338 prot_G01424 [chloroplast] + 0.0033811 prot_G01591 [chloroplast] + 0.0170967 prot_G01606 [chloroplast] + 0.0118793 prot_G01719 [chloroplast] + 0.0266649 prot_G01737 [chloroplast] + 0.0144323 prot_P56761 [chloroplast] + 0.00342562 prot_P56779 [chloroplast] + 0.00150243 prot_P56781 [chloroplast] + 0.0025454 prot_P56782 [chloroplast] + 0.00239724 prot_P56790 [chloroplast] + 0.00163125 prot_P60129 [chloroplast] + 0.00139477 prot_P61839 [chloroplast] + 0.00161446 prot_P62095 [chloroplast] + 0.00152104 prot_P62100 [chloroplast] + 0.00138054 prot_P62109 [chloroplast] + 0.00172321 prot_P62113 [chloroplast] -> O2, oxygen [chloroplast] + 4 H+, proton [thylakoidLumen] + 2 Plastoquinol-9 [chloroplast]. photosystem II (EC 1.10.3.9), encoded by ATSah_0_CG10660 and ATSah_0_CG10990 and ATSah_0_CG11090 and ATSah_0_CG11620 and ATSah_0_1G15510 and ATSah_0_1G42560 and ATSah_0_1G60130 and ATSah_0_1G70900 and ATSah_0_2G15380 and ATSah_0_2G30860 and ATSah_0_3G30240 and ATSah_0_4G29200 and ATSah_0_5G64760 and AtCg00070 and AtCg00080 and AtCg00220 and AtCg00270 and AtCg00300 and AtCg00550 and AtCg00560 and AtCg00570 and AtCg00580 and AtCg00690 and AtCg00700.
- 2 H2O, water [chloroplast] + 4 H+, proton [chloroplast] + 4 Photon [chloroplast] + 2 Plastoquinone-9 [chloroplast] + 0.0101535 prot_G00236 [chloroplast] + 0.00851752 prot_G00247 [chloroplast] + 0.0043989 prot_G00294 [chloroplast] + 0.00585607 prot_G00357 [chloroplast] + 0.00411388 prot_G00602 [chloroplast] + 0.00354605 prot_G00645 [chloroplast] + 0.00334461 prot_G00899 [chloroplast] + 0.00721216 prot_G00996 [chloroplast] + 0.0106338 prot_G01424 [chloroplast] + 0.0170967 prot_G01637 [chloroplast] + 0.0033811 prot_G01701 [chloroplast] + 0.0118793 prot_G01719 [chloroplast] + 0.0266649 prot_G01722 [chloroplast] + 0.0144323 prot_P56761 [chloroplast] + 0.00342562 prot_P56779 [chloroplast] + 0.00150243 prot_P56781 [chloroplast] + 0.0025454 prot_P56782 [chloroplast] + 0.00239724 prot_P56790 [chloroplast] + 0.00163125 prot_P60129 [chloroplast] + 0.00139477 prot_P61839 [chloroplast] + 0.00161446 prot_P62095 [chloroplast] + 0.00152104 prot_P62100 [chloroplast] + 0.00138054 prot_P62109 [chloroplast] + 0.00172321 prot_P62113 [chloroplast] -> O2, oxygen [chloroplast] + 4 H+, proton [thylakoidLumen] + 2 Plastoquinol-9 [chloroplast]. photosystem II (EC 1.10.3.9), encoded by ATSah_0_CG10620 and ATSah_0_CG10890 and ATSah_0_CG10980 and ATSah_0_CG11620 and ATSah_0_1G15510 and ATSah_0_1G42560 and ATSah_0_1G60130 and ATSah_0_1G70900 and ATSah_0_2G15380 and ATSah_0_2G30860 and ATSah_0_3G30240 and ATSah_0_4G29200 and ATSah_0_5G64760 and AtCg00070 and AtCg00080 and AtCg00220 and AtCg00270 and AtCg00300 and AtCg00550 and AtCg00560 and AtCg00570 and AtCg00580 and AtCg00690 and AtCg00700.
- 2 H2O, water [chloroplast] + 4 H+, proton [chloroplast] + 4 Photon [chloroplast] + 2 Plastoquinone-9 [chloroplast] + 0.0101535 prot_G00236 [chloroplast] + 0.00851752 prot_G00247 [chloroplast] + 0.0043989 prot_G00294 [chloroplast] + 0.00585607 prot_G00357 [chloroplast] + 0.00411388 prot_G00602 [chloroplast] + 0.00354605 prot_G00645 [chloroplast] + 0.00334461 prot_G00899 [chloroplast] + 0.00747528 prot_G01087 [chloroplast] + 0.0106338 prot_G01424 [chloroplast] + 0.0266649 prot_G01579 [chloroplast] + 0.0170967 prot_G01637 [chloroplast] + 0.0118793 prot_G01693 [chloroplast] + 0.0033811 prot_G01701 [chloroplast] + 0.0144323 prot_P56761 [chloroplast] + 0.00342562 prot_P56779 [chloroplast] + 0.00150243 prot_P56781 [chloroplast] + 0.0025454 prot_P56782 [chloroplast] + 0.00239724 prot_P56790 [chloroplast] + 0.00163125 prot_P60129 [chloroplast] + 0.00139477 prot_P61839 [chloroplast] + 0.00161446 prot_P62095 [chloroplast] + 0.00152104 prot_P62100 [chloroplast] + 0.00138054 prot_P62109 [chloroplast] + 0.00172321 prot_P62113 [chloroplast] -> O2, oxygen [chloroplast] + 4 H+, proton [thylakoidLumen] + 2 Plastoquinol-9 [chloroplast]. photosystem II (EC 1.10.3.9), encoded by ATSah_0_CG10480 and ATSah_0_CG10890 and ATSah_0_CG10980 and ATSah_0_CG11420 and ATSah_0_1G15510 and ATSah_0_1G42560 and ATSah_0_1G60130 and ATSah_0_1G70900 and ATSah_0_2G15380 and ATSah_0_2G30860 and ATSah_0_3G30240 and ATSah_0_4G14820 and ATSah_0_5G64760 and AtCg00070 and AtCg00080 and AtCg00220 and AtCg00270 and AtCg00300 and AtCg00550 and AtCg00560 and AtCg00570 and AtCg00580 and AtCg00690 and AtCg00700.
- 2 H2O, water [chloroplast] + 4 H+, proton [chloroplast] + 4 Photon [chloroplast] + 2 Plastoquinone-9 [chloroplast] + 0.0101535 prot_G00236 [chloroplast] + 0.00851752 prot_G00247 [chloroplast] + 0.0043989 prot_G00294 [chloroplast] + 0.00585607 prot_G00357 [chloroplast] + 0.00411388 prot_G00602 [chloroplast] + 0.00354605 prot_G00645 [chloroplast] + 0.00334461 prot_G00899 [chloroplast] + 0.00747528 prot_G01087 [chloroplast] + 0.0106338 prot_G01424 [chloroplast] + 0.0266649 prot_G01579 [chloroplast] + 0.0033811 prot_G01591 [chloroplast] + 0.0118793 prot_G01693 [chloroplast] + 0.0170967 prot_G01712 [chloroplast] + 0.0144323 prot_P56761 [chloroplast] + 0.00342562 prot_P56779 [chloroplast] + 0.00150243 prot_P56781 [chloroplast] + 0.0025454 prot_P56782 [chloroplast] + 0.00239724 prot_P56790 [chloroplast] + 0.00163125 prot_P60129 [chloroplast] + 0.00139477 prot_P61839 [chloroplast] + 0.00161446 prot_P62095 [chloroplast] + 0.00152104 prot_P62100 [chloroplast] + 0.00138054 prot_P62109 [chloroplast] + 0.00172321 prot_P62113 [chloroplast] -> O2, oxygen [chloroplast] + 4 H+, proton [thylakoidLumen] + 2 Plastoquinol-9 [chloroplast]. photosystem II (EC 1.10.3.9), encoded by ATSah_0_CG10480 and ATSah_0_CG10880 and ATSah_0_CG10990 and ATSah_0_CG11420 and ATSah_0_1G15510 and ATSah_0_1G42560 and ATSah_0_1G60130 and ATSah_0_1G70900 and ATSah_0_2G15380 and ATSah_0_2G30860 and ATSah_0_3G30240 and ATSah_0_4G14820 and ATSah_0_5G64760 and AtCg00070 and AtCg00080 and AtCg00220 and AtCg00270 and AtCg00300 and AtCg00550 and AtCg00560 and AtCg00570 and AtCg00580 and AtCg00690 and AtCg00700.
- 2 H2O, water [chloroplast] + 4 H+, proton [chloroplast] + 4 Photon [chloroplast] + 2 Plastoquinone-9 [chloroplast] + 0.0101535 prot_G00236 [chloroplast] + 0.00851752 prot_G00247 [chloroplast] + 0.0043989 prot_G00294 [chloroplast] + 0.00585607 prot_G00357 [chloroplast] + 0.00411388 prot_G00602 [chloroplast] + 0.00354605 prot_G00645 [chloroplast] + 0.00334461 prot_G00899 [chloroplast] + 0.00747528 prot_G01087 [chloroplast] + 0.0106338 prot_G01424 [chloroplast] + 0.0266649 prot_G01623 [chloroplast] + 0.0118793 prot_G01693 [chloroplast] + 0.0033811 prot_G01701 [chloroplast] + 0.0170967 prot_G01712 [chloroplast] + 0.0144323 prot_P56761 [chloroplast] + 0.00342562 prot_P56779 [chloroplast] + 0.00150243 prot_P56781 [chloroplast] + 0.0025454 prot_P56782 [chloroplast] + 0.00239724 prot_P56790 [chloroplast] + 0.00163125 prot_P60129 [chloroplast] + 0.00139477 prot_P61839 [chloroplast] + 0.00161446 prot_P62095 [chloroplast] + 0.00152104 prot_P62100 [chloroplast] + 0.00138054 prot_P62109 [chloroplast] + 0.00172321 prot_P62113 [chloroplast] -> O2, oxygen [chloroplast] + 4 H+, proton [thylakoidLumen] + 2 Plastoquinol-9 [chloroplast]. photosystem II (EC 1.10.3.9), encoded by ATSah_0_CG10560 and ATSah_0_CG10880 and ATSah_0_CG10890 and ATSah_0_CG11420 and ATSah_0_1G15510 and ATSah_0_1G42560 and ATSah_0_1G60130 and ATSah_0_1G70900 and ATSah_0_2G15380 and ATSah_0_2G30860 and ATSah_0_3G30240 and ATSah_0_4G14820 and ATSah_0_5G64760 and AtCg00070 and AtCg00080 and AtCg00220 and AtCg00270 and AtCg00300 and AtCg00550 and AtCg00560 and AtCg00570 and AtCg00580 and AtCg00690 and AtCg00700.
- 2 H2O, water [chloroplast] + 4 H+, proton [chloroplast] + 4 Photon [chloroplast] + 2 Plastoquinone-9 [chloroplast] + 0.0101535 prot_G00236 [chloroplast] + 0.00851752 prot_G00247 [chloroplast] + 0.0043989 prot_G00294 [chloroplast] + 0.00585607 prot_G00357 [chloroplast] + 0.00411388 prot_G00602 [chloroplast] + 0.00354605 prot_G00645 [chloroplast] + 0.00334461 prot_G00899 [chloroplast] + 0.00747528 prot_G01087 [chloroplast] + 0.0106338 prot_G01424 [chloroplast] + 0.0033811 prot_G01591 [chloroplast] + 0.0170967 prot_G01606 [chloroplast] + 0.0118793 prot_G01693 [chloroplast] + 0.0266649 prot_G01748 [chloroplast] + 0.0144323 prot_P56761 [chloroplast] + 0.00342562 prot_P56779 [chloroplast] + 0.00150243 prot_P56781 [chloroplast] + 0.0025454 prot_P56782 [chloroplast] + 0.00239724 prot_P56790 [chloroplast] + 0.00163125 prot_P60129 [chloroplast] + 0.00139477 prot_P61839 [chloroplast] + 0.00161446 prot_P62095 [chloroplast] + 0.00152104 prot_P62100 [chloroplast] + 0.00138054 prot_P62109 [chloroplast] + 0.00172321 prot_P62113 [chloroplast] -> O2, oxygen [chloroplast] + 4 H+, proton [thylakoidLumen] + 2 Plastoquinol-9 [chloroplast]. photosystem II (EC 1.10.3.9), encoded by ATSah_0_CG10210 and ATSah_0_CG10990 and ATSah_0_CG11090 and ATSah_0_CG11420 and ATSah_0_1G15510 and ATSah_0_1G42560 and ATSah_0_1G60130 and ATSah_0_1G70900 and ATSah_0_2G15380 and ATSah_0_2G30860 and ATSah_0_3G30240 and ATSah_0_4G14820 and ATSah_0_5G64760 and AtCg00070 and AtCg00080 and AtCg00220 and AtCg00270 and AtCg00300 and AtCg00550 and AtCg00560 and AtCg00570 and AtCg00580 and AtCg00690 and AtCg00700.
- 2 H2O, water [chloroplast] + 4 H+, proton [chloroplast] + 4 Photon [chloroplast] + 2 Plastoquinone-9 [chloroplast] + 0.0101535 prot_G00236 [chloroplast] + 0.00851752 prot_G00247 [chloroplast] + 0.0043989 prot_G00294 [chloroplast] + 0.00585607 prot_G00357 [chloroplast] + 0.00411388 prot_G00602 [chloroplast] + 0.00354605 prot_G00645 [chloroplast] + 0.00334461 prot_G00899 [chloroplast] + 0.00747528 prot_G01087 [chloroplast] + 0.0106338 prot_G01424 [chloroplast] + 0.0170967 prot_G01637 [chloroplast] + 0.0033811 prot_G01673 [chloroplast] + 0.0118793 prot_G01693 [chloroplast] + 0.0266649 prot_G01748 [chloroplast] + 0.0144323 prot_P56761 [chloroplast] + 0.00342562 prot_P56779 [chloroplast] + 0.00150243 prot_P56781 [chloroplast] + 0.0025454 prot_P56782 [chloroplast] + 0.00239724 prot_P56790 [chloroplast] + 0.00163125 prot_P60129 [chloroplast] + 0.00139477 prot_P61839 [chloroplast] + 0.00161446 prot_P62095 [chloroplast] + 0.00152104 prot_P62100 [chloroplast] + 0.00138054 prot_P62109 [chloroplast] + 0.00172321 prot_P62113 [chloroplast] -> O2, oxygen [chloroplast] + 4 H+, proton [thylakoidLumen] + 2 Plastoquinol-9 [chloroplast]. photosystem II (EC 1.10.3.9), encoded by ATSah_0_CG10210 and ATSah_0_CG10980 and ATSah_0_CG11100 and ATSah_0_CG11420 and ATSah_0_1G15510 and ATSah_0_1G42560 and ATSah_0_1G60130 and ATSah_0_1G70900 and ATSah_0_2G15380 and ATSah_0_2G30860 and ATSah_0_3G30240 and ATSah_0_4G14820 and ATSah_0_5G64760 and AtCg00070 and AtCg00080 and AtCg00220 and AtCg00270 and AtCg00300 and AtCg00550 and AtCg00560 and AtCg00570 and AtCg00580 and AtCg00690 and AtCg00700.
- 2 H2O, water [chloroplast] + 4 H+, proton [chloroplast] + 4 Photon [chloroplast] + 2 Plastoquinone-9 [chloroplast] + 0.0101535 prot_G00236 [chloroplast] + 0.00851752 prot_G00247 [chloroplast] + 0.0043989 prot_G00294 [chloroplast] + 0.00585607 prot_G00357 [chloroplast] + 0.00411388 prot_G00602 [chloroplast] + 0.00354605 prot_G00645 [chloroplast] + 0.00334461 prot_G00899 [chloroplast] + 0.00747528 prot_G01087 [chloroplast] + 0.0106338 prot_G01424 [chloroplast] + 0.0170967 prot_G01637 [chloroplast] + 0.0033811 prot_G01701 [chloroplast] + 0.0118793 prot_G01719 [chloroplast] + 0.0266649 prot_G01748 [chloroplast] + 0.0144323 prot_P56761 [chloroplast] + 0.00342562 prot_P56779 [chloroplast] + 0.00150243 prot_P56781 [chloroplast] + 0.0025454 prot_P56782 [chloroplast] + 0.00239724 prot_P56790 [chloroplast] + 0.00163125 prot_P60129 [chloroplast] + 0.00139477 prot_P61839 [chloroplast] + 0.00161446 prot_P62095 [chloroplast] + 0.00152104 prot_P62100 [chloroplast] + 0.00138054 prot_P62109 [chloroplast] + 0.00172321 prot_P62113 [chloroplast] -> O2, oxygen [chloroplast] + 4 H+, proton [thylakoidLumen] + 2 Plastoquinol-9 [chloroplast]. photosystem II (EC 1.10.3.9), encoded by ATSah_0_CG10210 and ATSah_0_CG10890 and ATSah_0_CG10980 and ATSah_0_CG11620 and ATSah_0_1G15510 and ATSah_0_1G42560 and ATSah_0_1G60130 and ATSah_0_1G70900 and ATSah_0_2G15380 and ATSah_0_2G30860 and ATSah_0_3G30240 and ATSah_0_4G14820 and ATSah_0_5G64760 and AtCg00070 and AtCg00080 and AtCg00220 and AtCg00270 and AtCg00300 and AtCg00550 and AtCg00560 and AtCg00570 and AtCg00580 and AtCg00690 and AtCg00700.
- 2 H2O, water [chloroplast] + 4 H+, proton [chloroplast] + 4 Photon [chloroplast] + 2 Plastoquinone-9 [chloroplast] + 0.0101535 prot_G00236 [chloroplast] + 0.00851752 prot_G00247 [chloroplast] + 0.0043989 prot_G00294 [chloroplast] + 0.00585607 prot_G00357 [chloroplast] + 0.00411388 prot_G00602 [chloroplast] + 0.00354605 prot_G00645 [chloroplast] + 0.00334461 prot_G00899 [chloroplast] + 0.00747528 prot_G01087 [chloroplast] + 0.0106338 prot_G01424 [chloroplast] + 0.0033811 prot_G01591 [chloroplast] + 0.0170967 prot_G01712 [chloroplast] + 0.0118793 prot_G01719 [chloroplast] + 0.0266649 prot_G01748 [chloroplast] + 0.0144323 prot_P56761 [chloroplast] + 0.00342562 prot_P56779 [chloroplast] + 0.00150243 prot_P56781 [chloroplast] + 0.0025454 prot_P56782 [chloroplast] + 0.00239724 prot_P56790 [chloroplast] + 0.00163125 prot_P60129 [chloroplast] + 0.00139477 prot_P61839 [chloroplast] + 0.00161446 prot_P62095 [chloroplast] + 0.00152104 prot_P62100 [chloroplast] + 0.00138054 prot_P62109 [chloroplast] + 0.00172321 prot_P62113 [chloroplast] -> O2, oxygen [chloroplast] + 4 H+, proton [thylakoidLumen] + 2 Plastoquinol-9 [chloroplast]. photosystem II (EC 1.10.3.9), encoded by ATSah_0_CG10210 and ATSah_0_CG10880 and ATSah_0_CG10990 and ATSah_0_CG11620 and ATSah_0_1G15510 and ATSah_0_1G42560 and ATSah_0_1G60130 and ATSah_0_1G70900 and ATSah_0_2G15380 and ATSah_0_2G30860 and ATSah_0_3G30240 and ATSah_0_4G14820 and ATSah_0_5G64760 and AtCg00070 and AtCg00080 and AtCg00220 and AtCg00270 and AtCg00300 and AtCg00550 and AtCg00560 and AtCg00570 and AtCg00580 and AtCg00690 and AtCg00700.
- 2 H2O, water [chloroplast] + 4 H+, proton [chloroplast] + 4 Photon [chloroplast] + 2 Plastoquinone-9 [chloroplast] + 0.0101535 prot_G00236 [chloroplast] + 0.00851752 prot_G00247 [chloroplast] + 0.0043989 prot_G00294 [chloroplast] + 0.00585607 prot_G00357 [chloroplast] + 0.00411388 prot_G00602 [chloroplast] + 0.00354605 prot_G00645 [chloroplast] + 0.00334461 prot_G00899 [chloroplast] + 0.00747528 prot_G01087 [chloroplast] + 0.0106338 prot_G01424 [chloroplast] + 0.0266649 prot_G01579 [chloroplast] + 0.0118793 prot_G01693 [chloroplast] + 0.0033811 prot_G01701 [chloroplast] + 0.0170967 prot_G01712 [chloroplast] + 0.0144323 prot_P56761 [chloroplast] + 0.00342562 prot_P56779 [chloroplast] + 0.00150243 prot_P56781 [chloroplast] + 0.0025454 prot_P56782 [chloroplast] + 0.00239724 prot_P56790 [chloroplast] + 0.00163125 prot_P60129 [chloroplast] + 0.00139477 prot_P61839 [chloroplast] + 0.00161446 prot_P62095 [chloroplast] + 0.00152104 prot_P62100 [chloroplast] + 0.00138054 prot_P62109 [chloroplast] + 0.00172321 prot_P62113 [chloroplast] -> O2, oxygen [chloroplast] + 4 H+, proton [thylakoidLumen] + 2 Plastoquinol-9 [chloroplast]. photosystem II (EC 1.10.3.9), encoded by ATSah_0_CG10480 and ATSah_0_CG10880 and ATSah_0_CG10890 and ATSah_0_CG11420 and ATSah_0_1G15510 and ATSah_0_1G42560 and ATSah_0_1G60130 and ATSah_0_1G70900 and ATSah_0_2G15380 and ATSah_0_2G30860 and ATSah_0_3G30240 and ATSah_0_4G14820 and ATSah_0_5G64760 and AtCg00070 and AtCg00080 and AtCg00220 and AtCg00270 and AtCg00300 and AtCg00550 and AtCg00560 and AtCg00570 and AtCg00580 and AtCg00690 and AtCg00700.
- 2 H2O, water [chloroplast] + 4 H+, proton [chloroplast] + 4 Photon [chloroplast] + 2 Plastoquinone-9 [chloroplast] + 0.0101535 prot_G00236 [chloroplast] + 0.00851752 prot_G00247 [chloroplast] + 0.0043989 prot_G00294 [chloroplast] + 0.00585607 prot_G00357 [chloroplast] + 0.00411388 prot_G00602 [chloroplast] + 0.00354605 prot_G00645 [chloroplast] + 0.00334461 prot_G00899 [chloroplast] + 0.00747528 prot_G01087 [chloroplast] + 0.0106338 prot_G01424 [chloroplast] + 0.0170967 prot_G01606 [chloroplast] + 0.0118793 prot_G01693 [chloroplast] + 0.0033811 prot_G01701 [chloroplast] + 0.0266649 prot_G01748 [chloroplast] + 0.0144323 prot_P56761 [chloroplast] + 0.00342562 prot_P56779 [chloroplast] + 0.00150243 prot_P56781 [chloroplast] + 0.0025454 prot_P56782 [chloroplast] + 0.00239724 prot_P56790 [chloroplast] + 0.00163125 prot_P60129 [chloroplast] + 0.00139477 prot_P61839 [chloroplast] + 0.00161446 prot_P62095 [chloroplast] + 0.00152104 prot_P62100 [chloroplast] + 0.00138054 prot_P62109 [chloroplast] + 0.00172321 prot_P62113 [chloroplast] -> O2, oxygen [chloroplast] + 4 H+, proton [thylakoidLumen] + 2 Plastoquinol-9 [chloroplast]. photosystem II (EC 1.10.3.9), encoded by ATSah_0_CG10210 and ATSah_0_CG10890 and ATSah_0_CG11090 and ATSah_0_CG11420 and ATSah_0_1G15510 and ATSah_0_1G42560 and ATSah_0_1G60130 and ATSah_0_1G70900 and ATSah_0_2G15380 and ATSah_0_2G30860 and ATSah_0_3G30240 and ATSah_0_4G14820 and ATSah_0_5G64760 and AtCg00070 and AtCg00080 and AtCg00220 and AtCg00270 and AtCg00300 and AtCg00550 and AtCg00560 and AtCg00570 and AtCg00580 and AtCg00690 and AtCg00700.
- 2 H2O, water [chloroplast] + 4 H+, proton [chloroplast] + 4 Photon [chloroplast] + 2 Plastoquinone-9 [chloroplast] + 0.0101535 prot_G00236 [chloroplast] + 0.00851752 prot_G00247 [chloroplast] + 0.0043989 prot_G00294 [chloroplast] + 0.00585607 prot_G00357 [chloroplast] + 0.00411388 prot_G00602 [chloroplast] + 0.00354605 prot_G00645 [chloroplast] + 0.00334461 prot_G00899 [chloroplast] + 0.00747528 prot_G01087 [chloroplast] + 0.0106338 prot_G01424 [chloroplast] + 0.0033811 prot_G01673 [chloroplast] + 0.0118793 prot_G01693 [chloroplast] + 0.0170967 prot_G01712 [chloroplast] + 0.0266649 prot_G01748 [chloroplast] + 0.0144323 prot_P56761 [chloroplast] + 0.00342562 prot_P56779 [chloroplast] + 0.00150243 prot_P56781 [chloroplast] + 0.0025454 prot_P56782 [chloroplast] + 0.00239724 prot_P56790 [chloroplast] + 0.00163125 prot_P60129 [chloroplast] + 0.00139477 prot_P61839 [chloroplast] + 0.00161446 prot_P62095 [chloroplast] + 0.00152104 prot_P62100 [chloroplast] + 0.00138054 prot_P62109 [chloroplast] + 0.00172321 prot_P62113 [chloroplast] -> O2, oxygen [chloroplast] + 4 H+, proton [thylakoidLumen] + 2 Plastoquinol-9 [chloroplast]. photosystem II (EC 1.10.3.9), encoded by ATSah_0_CG10210 and ATSah_0_CG10880 and ATSah_0_CG11100 and ATSah_0_CG11420 and ATSah_0_1G15510 and ATSah_0_1G42560 and ATSah_0_1G60130 and ATSah_0_1G70900 and ATSah_0_2G15380 and ATSah_0_2G30860 and ATSah_0_3G30240 and ATSah_0_4G14820 and ATSah_0_5G64760 and AtCg00070 and AtCg00080 and AtCg00220 and AtCg00270 and AtCg00300 and AtCg00550 and AtCg00560 and AtCg00570 and AtCg00580 and AtCg00690 and AtCg00700.

Subsystem: Water-water cycle